One subsystem of 1628085.168 (emmamglass/ProbioticsAndWomensHealth), a genome-scale metabolic model of Agathobaculum butyriciproducens: 42 reactions and 16 genes.
The model file names no subsystems; reactions are grouped by the subsystem or pathway that their identifiers have in BiGG, VMH, KEGG or MetaCyc, so a group may be only a fragment of its pathway.
Identifiers like bts:Btus_2781 are KEGG genes, often of other species, which seem to stand in for this genome's matching genes.

1. Acyl-Coenzyme A Ligase, EC 6.2.1.3
   CoA + Palmitate + ATP → PPi + AMP + Palmitoyl-CoA + H+  (cytosol)
   Genes: bts:Btus_2781 or cdy:F3K33_18190

2. C-acyltransferase(decarboxylating, oxoacyl- and enoyl-reducing), EC 1.3.1.9, 2.3.1.86
   Myristoyl-ACP + NAD ⇌ (2E)-Tetradecenoyl-[acp] + NADH + 2 H+  (cytosol)
   Genes: rus:RBI_I01751

3. C-acyltransferase(decarboxylating, oxoacyl- and enoyl-reducing and, EC 1.3.1.10, 2.3.1.85
   NADP + Myristoyl-ACP ⇌ NADPH + 2 H+ + (2E)-Tetradecenoyl-[acp]  (cytosol)
   Genes: mrm:A7982_02081

4. Fatty-Acid Synthase, EC 2.3.1.85, 2.3.1.86, 4.2.1.59
   HMA ⇌ H2O + (2E)-Tetradecenoyl-[acp]  (cytosol)
   Genes: lpse:FGL85_00590

5. (3R)-3-Hydroxypalmitoyl-[acyl-carrier-protein]:NADP+ oxidoreductase, EC 1.1.1.100, 2.3.1.85, 2.3.1.86
   R-3-hydroxypalmitoyl-acyl-carrierprotein- + NADP + 2 H+ ⇌ 3-oxohexadecanoyl-acp + NADPH  (cytosol)
   Genes: ccel:CCDG5_1574 or dwd:DSCW_59070 or rbp:B6259_09270

6. 3-oxoacyl-[acyl-carrier-protein] synthase, EC 2.3.1.179, 2.3.1.180, 2.3.1.41
   Myristoyl-ACP + Malonyl-acyl-carrierprotein- ⇌ CO2 + 3-oxohexadecanoyl-acp + ACP  (cytosol)
   Genes: tam:Theam_0611 or dfi:AXF13_02840

7. 3-oxo-hexanoyl-[acyl-carrier protein] synthase, EC 2.3.1.179, 2.3.1.180, 2.3.1.41
   Malonyl-acyl-carrierprotein- + Butyryl-ACP ⇌ ACP + CO2 + 3-Oxohexanoyl-[acp]  (cytosol)
   Genes: tam:Theam_0611 or dfi:AXF13_02840

8. 3-Hydroxyhexanoyl-[Acyl-Carrier Protein] Reductase, EC 1.1.1.100, 2.3.1.85, 2.3.1.86
   D-3-Hydroxyhexanoyl-[acp] + NADP ⇌ 3-Oxohexanoyl-[acp] + NADPH  (cytosol)
   Genes: ccel:CCDG5_1574 or dwd:DSCW_59070 or rbp:B6259_09270

9. 3-oxo-decanoyl-[acyl-carrier protein] synthase, EC 2.3.1.179, 2.3.1.180, 2.3.1.41
   Octanoyl-ACP + Malonyl-acyl-carrierprotein- ⇌ CO2 + 3-oxodecanoyl-acp + ACP  (cytosol)
   Genes: tam:Theam_0611 or dfi:AXF13_02840

10. (3R)-3-Hydroxydecanoyl-[acyl-carrier-protein]:NADP+ oxidoreductase, EC 1.1.1.100, 2.3.1.85, 2.3.1.86
   (R)-3-Hydroxydecanoyl-[acyl-carrier protein] + NADP ⇌ 3-oxodecanoyl-acp + NADPH + H+  (cytosol)
   Genes: ccel:CCDG5_1574 or dwd:DSCW_59070 or rbp:B6259_09270

11. Beta-Ketoacyl-Acp Synthetase, EC 2.3.1.179, 2.3.1.180, 2.3.1.41
   Dodecanoyl-ACP + Malonyl-acyl-carrierprotein- ⇌ CO2 + 3-oxotetradecanoyl-acp + ACP  (cytosol)
   Genes: tam:Theam_0611 or dfi:AXF13_02840

12. 3-Oxo-Meristoyl-[Acyl-Carrier Protein] Reductase, EC 1.1.1.100, 2.3.1.85, 2.3.1.86
   HMA + NADP ⇌ 3-oxotetradecanoyl-acp + NADPH  (cytosol)
   Genes: ccel:CCDG5_1574 or dwd:DSCW_59070 or rbp:B6259_09270

13. 3-oxo-octanoyl-[acyl-carrier protein] synthase, EC 2.3.1.179, 2.3.1.180, 2.3.1.41
   H+ + Hexanoyl-ACP + Malonyl-acyl-carrierprotein- ⇌ CO2 + 3-oxooctanoyl-acp + ACP  (cytosol)
   Genes: tam:Theam_0611 or dfi:AXF13_02840

14. (3R)-3-Hydroxyoctanoyl-[acyl-carrier-protein]:NADP+ oxidoreductase, EC 1.1.1.100, 2.3.1.85, 2.3.1.86
   (R)-3-Hydroxyoctanoyl-[acyl-carrier protein] + NADP ⇌ 3-oxooctanoyl-acp + NADPH + H+  (cytosol)
   Genes: ccel:CCDG5_1574 or dwd:DSCW_59070 or rbp:B6259_09270

15. Acetoacetyl-[Acyl-Carrier Protein] Synthase, EC 2.3.1.179, 2.3.1.180, 2.3.1.41
   Acetyl-ACP + Malonyl-acyl-carrierprotein- ⇌ CO2 + Acetoacetyl-ACP + ACP  (cytosol)
   Genes: tam:Theam_0611 or dfi:AXF13_02840

16. (3R)-3-Hydroxybutanoyl-[acyl-carrier protein]:NADP+ oxidoreductase, EC 1.1.1.100, 2.3.1.85, 2.3.1.86
   (R)-3-Hydroxybutanoyl-[acyl-carrier protein] + NADP ⇌ Acetoacetyl-ACP + NADPH  (cytosol)
   Genes: ccel:CCDG5_1574 or dwd:DSCW_59070 or rbp:B6259_09270

17. 3-oxo-dodecanoyl-[acyl-carrier protein] synthase, EC 2.3.1.179, 2.3.1.180, 2.3.1.41
   Decanoyl-ACP + Malonyl-acyl-carrierprotein- ⇌ CO2 + 3-oxododecanoyl-acp + ACP  (cytosol)
   Genes: tam:Theam_0611 or dfi:AXF13_02840

18. 3-Oxo-Dodecanoyl-[Acyl-Carrier Protein] Reductase, EC 1.1.1.100, 2.3.1.85, 2.3.1.86
   D-3-Hydroxydodecanoyl-[acp] + NADP ⇌ 3-oxododecanoyl-acp + NADPH  (cytosol)
   Genes: ccel:CCDG5_1574 or dwd:DSCW_59070 or rbp:B6259_09270

19. 3-Oxoacyl-[Acyl-Carrier-Protein] Synthase Homolog, EC 2.3.1.-, 2.3.1.179, 2.3.1.41
   H+ + hexadecanoyl-acp + Malonyl-acyl-carrierprotein- ⇌ 3-Oxostearoyl-[acp] + CO2 + ACP  (cytosol)
   Genes: tam:Theam_0611 or dfi:AXF13_02840

20. FabD, EC 2.3.1.39, 2.3.1.85, 2.3.1.86
   H+ + Malonyl-CoA + ACP ⇌ CoA + Malonyl-acyl-carrierprotein-  (cytosol)
   Genes: cih:ATE47_15405

21. Fatty-Acyl-Acp Hydrolase (N-C8:0), EC 3.1.2.-, 3.1.2.14
   H2O + Octanoyl-ACP ⇌ octanoate + H+ + ACP  (cytosol)
   Genes: ibu:IB211_01982c

22. Fatty-Acyl-Acp Hydrolase (N-C10:0), EC 3.1.2.-, 3.1.2.14
   H2O + Decanoyl-ACP ⇌ Decanoate + H+ + ACP  (cytosol)
   Genes: ibu:IB211_01982c

23. 3.1.2.21-RXN, EC 3.1.2.14
   H2O + Dodecanoyl-ACP ⇌ ddca + H+ + ACP  (cytosol)
   Genes: ibu:IB211_01982c

24. ACCOACr, EC 6.4.1.2
   ATP + Acetyl-CoA + H2CO3 → Malonyl-CoA + ADP + Phosphate + H+  (cytosol)
   Genes: esu:EUS_26580 or ebm:SG0102_01440 or byl:A4V09_03540 or ccel:CCDG5_1579

25. Fatty-Acid Synthase, EC 2.3.1.85, 2.3.1.86, 4.2.1.58
   (R)-3-Hydroxyoctanoyl-[acyl-carrier protein] ⇌ H2O + (2E)-Octenoyl-[acp]  (cytosol)
   Genes: lpse:FGL85_00590

26. Trans Oct-2-Enoyl-[Acp] Reductase, EC 1.3.1.9, 2.3.1.86
   Octanoyl-ACP + NAD ⇌ (2E)-Octenoyl-[acp] + NADH + H+  (cytosol)
   Genes: rus:RBI_I01751

27. Enoyl-[Acyl-Carrier-Protein] Reductase (Nadph) (N-C8:0), EC 1.3.1.10, 1.3.1.39, 2.3.1.85
   NADPH + H+ + (2E)-Octenoyl-[acp] ⇌ NADP + Octanoyl-ACP  (cytosol)
   Genes: mrm:A7982_02081

28. Fatty-Acid Synthase, EC 2.3.1.85, 2.3.1.86, 4.2.1.58
   D-3-Hydroxyhexanoyl-[acp] ⇌ H2O + (2E)-Hexenoyl-[acp]  (cytosol)
   Genes: lpse:FGL85_00590

29. Trans Hex-2-Enoyl-[Acp]-Reductase, EC 1.3.1.9, 2.3.1.86
   Hexanoyl-ACP + NAD ⇌ (2E)-Hexenoyl-[acp] + NADH + H+  (cytosol)
   Genes: rus:RBI_I01751

30. Enoyl-[Acyl-Carrier-Protein] Reductase (Nadph) (N-C6:0), EC 1.3.1.10, 1.3.1.39, 2.3.1.85
   NADPH + H+ + (2E)-Hexenoyl-[acp] ⇌ NADP + Hexanoyl-ACP  (cytosol)
   Genes: mrm:A7982_02081

31. Fatty-Acid Synthase, EC 2.3.1.85, 2.3.1.86, 4.2.1.58
   (R)-3-Hydroxydecanoyl-[acyl-carrier protein] ⇌ H2O + H+ + (2E)-Decenoyl-[acp]  (cytosol)
   Genes: lpse:FGL85_00590

32. 2enoyl-acp reductase (c10:0), EC 1.3.1.9, 2.3.1.86
   Decanoyl-ACP + NAD ⇌ (2E)-Decenoyl-[acp] + NADH + 2 H+  (cytosol)
   Genes: rus:RBI_I01751

33. Enoyl-[Acyl-Carrier-Protein] Reductase (Nadph) (N-C10:0), EC 1.3.1.10, 2.3.1.85
   NADPH + 2 H+ + (2E)-Decenoyl-[acp] ⇌ NADP + Decanoyl-ACP  (cytosol)
   Genes: mrm:A7982_02081

34. Crotonoyl-[Acyl-Carrier-Protein] Hydratase, EC 4.2.1.58
   (R)-3-Hydroxybutanoyl-[acyl-carrier protein] ⇌ H2O + But-2-enoyl-[acyl-carrier protein]  (cytosol)
   Genes: lpse:FGL85_00590

35. 2enoyl-acp reductase (c4:0), EC 1.3.1.9, 2.3.1.86
   Butyryl-ACP + NAD ⇌ But-2-enoyl-[acyl-carrier protein] + NADH + 2 H+  (cytosol)
   Genes: rus:RBI_I01751

36. Enoyl-[Acyl-Carrier-Protein] Reductase (Nadph) (N-C4:0), EC 1.3.1.10
   NADPH + 2 H+ + But-2-enoyl-[acyl-carrier protein] ⇌ NADP + Butyryl-ACP  (cytosol)
   Genes: mrm:A7982_02081

37. Fatty-Acid Synthase, EC 2.3.1.85, 2.3.1.86, 4.2.1.58
   D-3-Hydroxydodecanoyl-[acp] ⇌ H2O + (2E)-Dodecenoyl-[acp]  (cytosol)
   Genes: lpse:FGL85_00590

38. Trans Dodec-2-Enoyl-[Acp] Reductase, EC 1.3.1.9, 2.3.1.86
   Dodecanoyl-ACP + NAD ⇌ (2E)-Dodecenoyl-[acp] + NADH + 2 H+  (cytosol)
   Genes: rus:RBI_I01751

39. Enoyl-[Acyl-Carrier-Protein] Reductase (Nadph) (N-C12:0), EC 1.3.1.10, 1.3.1.39, 2.3.1.85
   NADPH + 2 H+ + (2E)-Dodecenoyl-[acp] ⇌ NADP + Dodecanoyl-ACP  (cytosol)
   Genes: mrm:A7982_02081

40. Fatty-Acid Synthase, EC 2.3.1.85, 2.3.1.86, 4.2.1.61
   2 H+ + R-3-hydroxypalmitoyl-acyl-carrierprotein- ⇌ H2O + (2E)-Hexadecenoyl-[acp]  (cytosol)
   Genes: lpse:FGL85_00590

41. 2enoyl-acp reductase (c16:0), EC 1.3.1.9, 2.3.1.86
   hexadecanoyl-acp + NAD ⇌ (2E)-Hexadecenoyl-[acp] + NADH + H+  (cytosol)
   Genes: rus:RBI_I01751

42. Hexadecanoyl-[Acyl-Carrier Protein:Malonyl-Coa, EC 1.3.1.10, 2.3.1.85
   NADPH + H+ + (2E)-Hexadecenoyl-[acp] ⇌ NADP + hexadecanoyl-acp  (cytosol)
   Genes: mrm:A7982_02081

Genes: bts:Btus_2781, cdy:F3K33_18190, rus:RBI_I01751, ccel:CCDG5_1574, dwd:DSCW_59070, rbp:B6259_09270, mrm:A7982_02081, esu:EUS_26580, ebm:SG0102_01440, byl:A4V09_03540, ccel:CCDG5_1579, tam:Theam_0611, dfi:AXF13_02840, cih:ATE47_15405, ibu:IB211_01982c, lpse:FGL85_00590

Subsystem: Fatty acid biosynthesis